Reactions with no subsystem in Komagataella phaffii GS115 (part 108 of 128)
Subsystem of pcSecPichia (edkerk/pcSecYeastSpecies), a genome-scale metabolic model of Komagataella phaffii GS115. It holds 18061 reactions and 849 genes.

16087. r_PAS_chr4_0535_peptide_translation
   494 H2O + 247 ATP + 247 GTP + 6 L-Tyrosyl-tRNA(Tyr) + 5 L-Alanyl-tRNA(Ala) + 10 L-Arginyl-tRNA(Arg) + 8 L-Asparaginyl-tRNA(Asn) + L-Cysteinyl-tRNA(Cys) + 12 L-Glutaminyl-tRNA(Gln) + 3 Glycyl-tRNA(Gly) + 3 L-Histidyl-tRNA(His) + 4 L-Isoleucyl-tRNA(Ile) + 10 L-Leucyl-tRNA(Leu) + 10 L-Lysine-tRNA (Lys) + 6 L-Methionyl-tRNA (Met) + 9 L-Phenylalanyl-tRNA(Phe) + 3 L-Prolyl-tRNA(Pro) + 5 L-Seryl-tRNA(Ser) + 7 L-Threonyl-tRNA(Thr) + L-Tryptophanyl-tRNA(Trp) + 9 L-Valyl-tRNA(Val) + 5 L-Aspartyl-tRNA(Asp) + 6 L-Glutamyl-tRNA(Glu) → 494 H+ + 494 Phosphate + 247 ADP + 247 GDP + 6 tRNA(Tyr) + 5 tRNA(Ala) + 10 tRNA(Arg) + 8 tRNA(Asn) + tRNA(Cys) + 12 tRNA(Gln) + 3 tRNA(Gly) + 3 tRNA(His) + 4 tRNA(Ile) + 10 tRNA(Leu) + 10 tRNA(Lys) + 6 tRNA(Met) + 9 tRNA(Phe) + 3 tRNA(Pro) + 5 tRNA(Ser) + 7 tRNA(Thr) + tRNA(Trp) + 9 tRNA(Val) + 5 tRNA(Asp) + 6 tRNA (Glu) + PAS_chr4_0535_peptide  (cytoplasm)

16088. r_PAS_chr4_0544_peptide_translation
   2114 H2O + 1057 ATP + 1057 GTP + 24 L-Tyrosyl-tRNA(Tyr) + 25 L-Alanyl-tRNA(Ala) + 19 L-Arginyl-tRNA(Arg) + 27 L-Asparaginyl-tRNA(Asn) + 4 L-Cysteinyl-tRNA(Cys) + 15 L-Glutaminyl-tRNA(Gln) + 30 Glycyl-tRNA(Gly) + 11 L-Histidyl-tRNA(His) + 47 L-Isoleucyl-tRNA(Ile) + 75 L-Leucyl-tRNA(Leu) + 26 L-Lysine-tRNA (Lys) + 9 L-Methionyl-tRNA (Met) + 43 L-Phenylalanyl-tRNA(Phe) + 19 L-Prolyl-tRNA(Pro) + 44 L-Seryl-tRNA(Ser) + 21 L-Threonyl-tRNA(Thr) + 10 L-Tryptophanyl-tRNA(Trp) + 39 L-Valyl-tRNA(Val) + 24 L-Aspartyl-tRNA(Asp) + 16 L-Glutamyl-tRNA(Glu) → 2114 H+ + 2114 Phosphate + 1057 ADP + 1057 GDP + 24 tRNA(Tyr) + 25 tRNA(Ala) + 19 tRNA(Arg) + 27 tRNA(Asn) + 4 tRNA(Cys) + 15 tRNA(Gln) + 30 tRNA(Gly) + 11 tRNA(His) + 47 tRNA(Ile) + 75 tRNA(Leu) + 26 tRNA(Lys) + 9 tRNA(Met) + 43 tRNA(Phe) + 19 tRNA(Pro) + 44 tRNA(Ser) + 21 tRNA(Thr) + 10 tRNA(Trp) + 39 tRNA(Val) + 24 tRNA(Asp) + 16 tRNA (Glu) + PAS_chr4_0544_peptide  (cytoplasm)

16089. r_PAS_chr4_0550_peptide_translation
   1318 H2O + 659 ATP + 659 GTP + 9 L-Tyrosyl-tRNA(Tyr) + 23 L-Alanyl-tRNA(Ala) + 16 L-Arginyl-tRNA(Arg) + 18 L-Asparaginyl-tRNA(Asn) + 3 L-Cysteinyl-tRNA(Cys) + 4 L-Glutaminyl-tRNA(Gln) + 23 Glycyl-tRNA(Gly) + 5 L-Histidyl-tRNA(His) + 28 L-Isoleucyl-tRNA(Ile) + 34 L-Leucyl-tRNA(Leu) + 23 L-Lysine-tRNA (Lys) + 3 L-Methionyl-tRNA (Met) + 12 L-Phenylalanyl-tRNA(Phe) + 18 L-Prolyl-tRNA(Pro) + 25 L-Seryl-tRNA(Ser) + 15 L-Threonyl-tRNA(Thr) + 2 L-Tryptophanyl-tRNA(Trp) + 23 L-Valyl-tRNA(Val) + 18 L-Aspartyl-tRNA(Asp) + 27 L-Glutamyl-tRNA(Glu) → 1318 H+ + 1318 Phosphate + 659 ADP + 659 GDP + 9 tRNA(Tyr) + 23 tRNA(Ala) + 16 tRNA(Arg) + 18 tRNA(Asn) + 3 tRNA(Cys) + 4 tRNA(Gln) + 23 tRNA(Gly) + 5 tRNA(His) + 28 tRNA(Ile) + 34 tRNA(Leu) + 23 tRNA(Lys) + 3 tRNA(Met) + 12 tRNA(Phe) + 18 tRNA(Pro) + 25 tRNA(Ser) + 15 tRNA(Thr) + 2 tRNA(Trp) + 23 tRNA(Val) + 18 tRNA(Asp) + 27 tRNA (Glu) + PAS_chr4_0550_peptide  (cytoplasm)

16090. r_PAS_chr4_0576_peptide_translation
   1438 H2O + 719 ATP + 719 GTP + 12 L-Tyrosyl-tRNA(Tyr) + 25 L-Alanyl-tRNA(Ala) + 11 L-Arginyl-tRNA(Arg) + 11 L-Asparaginyl-tRNA(Asn) + 12 L-Cysteinyl-tRNA(Cys) + 5 L-Glutaminyl-tRNA(Gln) + 40 Glycyl-tRNA(Gly) + 13 L-Histidyl-tRNA(His) + 22 L-Isoleucyl-tRNA(Ile) + 23 L-Leucyl-tRNA(Leu) + 28 L-Lysine-tRNA (Lys) + 7 L-Methionyl-tRNA (Met) + 16 L-Phenylalanyl-tRNA(Phe) + 17 L-Prolyl-tRNA(Pro) + 17 L-Seryl-tRNA(Ser) + 22 L-Threonyl-tRNA(Thr) + 9 L-Tryptophanyl-tRNA(Trp) + 24 L-Valyl-tRNA(Val) + 24 L-Aspartyl-tRNA(Asp) + 21 L-Glutamyl-tRNA(Glu) → 1438 H+ + 1438 Phosphate + 719 ADP + 719 GDP + 12 tRNA(Tyr) + 25 tRNA(Ala) + 11 tRNA(Arg) + 11 tRNA(Asn) + 12 tRNA(Cys) + 5 tRNA(Gln) + 40 tRNA(Gly) + 13 tRNA(His) + 22 tRNA(Ile) + 23 tRNA(Leu) + 28 tRNA(Lys) + 7 tRNA(Met) + 16 tRNA(Phe) + 17 tRNA(Pro) + 17 tRNA(Ser) + 22 tRNA(Thr) + 9 tRNA(Trp) + 24 tRNA(Val) + 24 tRNA(Asp) + 21 tRNA (Glu) + PAS_chr4_0576_peptide  (cytoplasm)

16091. r_PAS_chr4_0578_peptide_translation
   1210 H2O + 605 ATP + 605 GTP + 3 L-Tyrosyl-tRNA(Tyr) + 14 L-Alanyl-tRNA(Ala) + 12 L-Arginyl-tRNA(Arg) + 19 L-Asparaginyl-tRNA(Asn) + 8 L-Cysteinyl-tRNA(Cys) + 11 L-Glutaminyl-tRNA(Gln) + 21 Glycyl-tRNA(Gly) + 8 L-Histidyl-tRNA(His) + 20 L-Isoleucyl-tRNA(Ile) + 26 L-Leucyl-tRNA(Leu) + 16 L-Lysine-tRNA (Lys) + 6 L-Methionyl-tRNA (Met) + 8 L-Phenylalanyl-tRNA(Phe) + 19 L-Prolyl-tRNA(Pro) + 25 L-Seryl-tRNA(Ser) + 15 L-Threonyl-tRNA(Thr) + 3 L-Tryptophanyl-tRNA(Trp) + 27 L-Valyl-tRNA(Val) + 19 L-Aspartyl-tRNA(Asp) + 22 L-Glutamyl-tRNA(Glu) → 1210 H+ + 1210 Phosphate + 605 ADP + 605 GDP + 3 tRNA(Tyr) + 14 tRNA(Ala) + 12 tRNA(Arg) + 19 tRNA(Asn) + 8 tRNA(Cys) + 11 tRNA(Gln) + 21 tRNA(Gly) + 8 tRNA(His) + 20 tRNA(Ile) + 26 tRNA(Leu) + 16 tRNA(Lys) + 6 tRNA(Met) + 8 tRNA(Phe) + 19 tRNA(Pro) + 25 tRNA(Ser) + 15 tRNA(Thr) + 3 tRNA(Trp) + 27 tRNA(Val) + 19 tRNA(Asp) + 22 tRNA (Glu) + PAS_chr4_0578_peptide  (cytoplasm)

16092. r_PAS_chr4_0579_peptide_translation
   2286 H2O + 1143 ATP + 1143 GTP + 29 L-Tyrosyl-tRNA(Tyr) + 29 L-Alanyl-tRNA(Ala) + 33 L-Arginyl-tRNA(Arg) + 36 L-Asparaginyl-tRNA(Asn) + 4 L-Cysteinyl-tRNA(Cys) + 26 L-Glutaminyl-tRNA(Gln) + 39 Glycyl-tRNA(Gly) + 11 L-Histidyl-tRNA(His) + 45 L-Isoleucyl-tRNA(Ile) + 65 L-Leucyl-tRNA(Leu) + 20 L-Lysine-tRNA (Lys) + 9 L-Methionyl-tRNA (Met) + 26 L-Phenylalanyl-tRNA(Phe) + 23 L-Prolyl-tRNA(Pro) + 46 L-Seryl-tRNA(Ser) + 19 L-Threonyl-tRNA(Thr) + 10 L-Tryptophanyl-tRNA(Trp) + 29 L-Valyl-tRNA(Val) + 46 L-Aspartyl-tRNA(Asp) + 26 L-Glutamyl-tRNA(Glu) → 2286 H+ + 2286 Phosphate + 1143 ADP + 1143 GDP + 29 tRNA(Tyr) + 29 tRNA(Ala) + 33 tRNA(Arg) + 36 tRNA(Asn) + 4 tRNA(Cys) + 26 tRNA(Gln) + 39 tRNA(Gly) + 11 tRNA(His) + 45 tRNA(Ile) + 65 tRNA(Leu) + 20 tRNA(Lys) + 9 tRNA(Met) + 26 tRNA(Phe) + 23 tRNA(Pro) + 46 tRNA(Ser) + 19 tRNA(Thr) + 10 tRNA(Trp) + 29 tRNA(Val) + 46 tRNA(Asp) + 26 tRNA (Glu) + PAS_chr4_0579_peptide  (cytoplasm)

16093. r_PAS_chr4_0580_peptide_translation
   1466 H2O + 733 ATP + 733 GTP + 7 L-Tyrosyl-tRNA(Tyr) + 29 L-Alanyl-tRNA(Ala) + 14 L-Arginyl-tRNA(Arg) + 15 L-Asparaginyl-tRNA(Asn) + L-Cysteinyl-tRNA(Cys) + 8 L-Glutaminyl-tRNA(Gln) + 30 Glycyl-tRNA(Gly) + 9 L-Histidyl-tRNA(His) + 28 L-Isoleucyl-tRNA(Ile) + 33 L-Leucyl-tRNA(Leu) + 29 L-Lysine-tRNA (Lys) + 9 L-Methionyl-tRNA (Met) + 13 L-Phenylalanyl-tRNA(Phe) + 15 L-Prolyl-tRNA(Pro) + 25 L-Seryl-tRNA(Ser) + 24 L-Threonyl-tRNA(Thr) + 2 L-Tryptophanyl-tRNA(Trp) + 32 L-Valyl-tRNA(Val) + 24 L-Aspartyl-tRNA(Asp) + 19 L-Glutamyl-tRNA(Glu) → 1466 H+ + 1466 Phosphate + 733 ADP + 733 GDP + 7 tRNA(Tyr) + 29 tRNA(Ala) + 14 tRNA(Arg) + 15 tRNA(Asn) + tRNA(Cys) + 8 tRNA(Gln) + 30 tRNA(Gly) + 9 tRNA(His) + 28 tRNA(Ile) + 33 tRNA(Leu) + 29 tRNA(Lys) + 9 tRNA(Met) + 13 tRNA(Phe) + 15 tRNA(Pro) + 25 tRNA(Ser) + 24 tRNA(Thr) + 2 tRNA(Trp) + 32 tRNA(Val) + 24 tRNA(Asp) + 19 tRNA (Glu) + PAS_chr4_0580_peptide  (cytoplasm)

16094. r_PAS_chr4_0587_peptide_translation
   1994 H2O + 997 ATP + 997 GTP + 19 L-Tyrosyl-tRNA(Tyr) + 51 L-Alanyl-tRNA(Ala) + 25 L-Arginyl-tRNA(Arg) + 17 L-Asparaginyl-tRNA(Asn) + 2 L-Cysteinyl-tRNA(Cys) + 21 L-Glutaminyl-tRNA(Gln) + 35 Glycyl-tRNA(Gly) + 10 L-Histidyl-tRNA(His) + 28 L-Isoleucyl-tRNA(Ile) + 44 L-Leucyl-tRNA(Leu) + 36 L-Lysine-tRNA (Lys) + 11 L-Methionyl-tRNA (Met) + 19 L-Phenylalanyl-tRNA(Phe) + 24 L-Prolyl-tRNA(Pro) + 39 L-Seryl-tRNA(Ser) + 26 L-Threonyl-tRNA(Thr) + 3 L-Tryptophanyl-tRNA(Trp) + 33 L-Valyl-tRNA(Val) + 23 L-Aspartyl-tRNA(Asp) + 32 L-Glutamyl-tRNA(Glu) → 1994 H+ + 1994 Phosphate + 997 ADP + 997 GDP + 19 tRNA(Tyr) + 51 tRNA(Ala) + 25 tRNA(Arg) + 17 tRNA(Asn) + 2 tRNA(Cys) + 21 tRNA(Gln) + 35 tRNA(Gly) + 10 tRNA(His) + 28 tRNA(Ile) + 44 tRNA(Leu) + 36 tRNA(Lys) + 11 tRNA(Met) + 19 tRNA(Phe) + 24 tRNA(Pro) + 39 tRNA(Ser) + 26 tRNA(Thr) + 3 tRNA(Trp) + 33 tRNA(Val) + 23 tRNA(Asp) + 32 tRNA (Glu) + PAS_chr4_0587_peptide  (cytoplasm)

16095. r_PAS_chr4_0592_peptide_translation
   1322 H2O + 661 ATP + 661 GTP + 13 L-Tyrosyl-tRNA(Tyr) + 38 L-Alanyl-tRNA(Ala) + 13 L-Arginyl-tRNA(Arg) + 16 L-Asparaginyl-tRNA(Asn) + 3 L-Cysteinyl-tRNA(Cys) + 10 L-Glutaminyl-tRNA(Gln) + 20 Glycyl-tRNA(Gly) + 8 L-Histidyl-tRNA(His) + 22 L-Isoleucyl-tRNA(Ile) + 26 L-Leucyl-tRNA(Leu) + 13 L-Lysine-tRNA (Lys) + 12 L-Methionyl-tRNA (Met) + 14 L-Phenylalanyl-tRNA(Phe) + 19 L-Prolyl-tRNA(Pro) + 31 L-Seryl-tRNA(Ser) + 25 L-Threonyl-tRNA(Thr) + 3 L-Tryptophanyl-tRNA(Trp) + 22 L-Valyl-tRNA(Val) + 10 L-Aspartyl-tRNA(Asp) + 12 L-Glutamyl-tRNA(Glu) → 1322 H+ + 1322 Phosphate + 661 ADP + 661 GDP + 13 tRNA(Tyr) + 38 tRNA(Ala) + 13 tRNA(Arg) + 16 tRNA(Asn) + 3 tRNA(Cys) + 10 tRNA(Gln) + 20 tRNA(Gly) + 8 tRNA(His) + 22 tRNA(Ile) + 26 tRNA(Leu) + 13 tRNA(Lys) + 12 tRNA(Met) + 14 tRNA(Phe) + 19 tRNA(Pro) + 31 tRNA(Ser) + 25 tRNA(Thr) + 3 tRNA(Trp) + 22 tRNA(Val) + 10 tRNA(Asp) + 12 tRNA (Glu) + PAS_chr4_0592_peptide  (cytoplasm)

16096. r_PAS_chr4_0593_peptide_translation
   1390 H2O + 695 ATP + 695 GTP + 9 L-Tyrosyl-tRNA(Tyr) + 28 L-Alanyl-tRNA(Ala) + 18 L-Arginyl-tRNA(Arg) + 15 L-Asparaginyl-tRNA(Asn) + 6 L-Glutaminyl-tRNA(Gln) + 27 Glycyl-tRNA(Gly) + 11 L-Histidyl-tRNA(His) + 24 L-Isoleucyl-tRNA(Ile) + 35 L-Leucyl-tRNA(Leu) + 25 L-Lysine-tRNA (Lys) + 6 L-Methionyl-tRNA (Met) + 10 L-Phenylalanyl-tRNA(Phe) + 16 L-Prolyl-tRNA(Pro) + 16 L-Seryl-tRNA(Ser) + 20 L-Threonyl-tRNA(Thr) + 3 L-Tryptophanyl-tRNA(Trp) + 29 L-Valyl-tRNA(Val) + 25 L-Aspartyl-tRNA(Asp) + 24 L-Glutamyl-tRNA(Glu) → 1390 H+ + 1390 Phosphate + 695 ADP + 695 GDP + 9 tRNA(Tyr) + 28 tRNA(Ala) + 18 tRNA(Arg) + 15 tRNA(Asn) + 6 tRNA(Gln) + 27 tRNA(Gly) + 11 tRNA(His) + 24 tRNA(Ile) + 35 tRNA(Leu) + 25 tRNA(Lys) + 6 tRNA(Met) + 10 tRNA(Phe) + 16 tRNA(Pro) + 16 tRNA(Ser) + 20 tRNA(Thr) + 3 tRNA(Trp) + 29 tRNA(Val) + 25 tRNA(Asp) + 24 tRNA (Glu) + PAS_chr4_0593_peptide  (cytoplasm)

16097. r_PAS_chr4_0598_peptide_translation
   2290 H2O + 1145 ATP + 1145 GTP + 24 L-Tyrosyl-tRNA(Tyr) + 33 L-Alanyl-tRNA(Ala) + 24 L-Arginyl-tRNA(Arg) + 19 L-Asparaginyl-tRNA(Asn) + 9 L-Cysteinyl-tRNA(Cys) + 14 L-Glutaminyl-tRNA(Gln) + 45 Glycyl-tRNA(Gly) + 18 L-Histidyl-tRNA(His) + 48 L-Isoleucyl-tRNA(Ile) + 55 L-Leucyl-tRNA(Leu) + 38 L-Lysine-tRNA (Lys) + 15 L-Methionyl-tRNA (Met) + 23 L-Phenylalanyl-tRNA(Phe) + 22 L-Prolyl-tRNA(Pro) + 45 L-Seryl-tRNA(Ser) + 25 L-Threonyl-tRNA(Thr) + 6 L-Tryptophanyl-tRNA(Trp) + 39 L-Valyl-tRNA(Val) + 34 L-Aspartyl-tRNA(Asp) + 36 L-Glutamyl-tRNA(Glu) → 2290 H+ + 2290 Phosphate + 1145 ADP + 1145 GDP + 24 tRNA(Tyr) + 33 tRNA(Ala) + 24 tRNA(Arg) + 19 tRNA(Asn) + 9 tRNA(Cys) + 14 tRNA(Gln) + 45 tRNA(Gly) + 18 tRNA(His) + 48 tRNA(Ile) + 55 tRNA(Leu) + 38 tRNA(Lys) + 15 tRNA(Met) + 23 tRNA(Phe) + 22 tRNA(Pro) + 45 tRNA(Ser) + 25 tRNA(Thr) + 6 tRNA(Trp) + 39 tRNA(Val) + 34 tRNA(Asp) + 36 tRNA (Glu) + PAS_chr4_0598_peptide  (cytoplasm)

16098. r_PAS_chr4_0610_peptide_translation
   1314 H2O + 657 ATP + 657 GTP + 18 L-Tyrosyl-tRNA(Tyr) + 25 L-Alanyl-tRNA(Ala) + 5 L-Arginyl-tRNA(Arg) + 19 L-Asparaginyl-tRNA(Asn) + 2 L-Cysteinyl-tRNA(Cys) + 13 L-Glutaminyl-tRNA(Gln) + 18 Glycyl-tRNA(Gly) + 9 L-Histidyl-tRNA(His) + 32 L-Isoleucyl-tRNA(Ile) + 43 L-Leucyl-tRNA(Leu) + 22 L-Lysine-tRNA (Lys) + 7 L-Methionyl-tRNA (Met) + 19 L-Phenylalanyl-tRNA(Phe) + 9 L-Prolyl-tRNA(Pro) + 20 L-Seryl-tRNA(Ser) + 18 L-Threonyl-tRNA(Thr) + 4 L-Tryptophanyl-tRNA(Trp) + 19 L-Valyl-tRNA(Val) + 9 L-Aspartyl-tRNA(Asp) + 17 L-Glutamyl-tRNA(Glu) → 1314 H+ + 1314 Phosphate + 657 ADP + 657 GDP + 18 tRNA(Tyr) + 25 tRNA(Ala) + 5 tRNA(Arg) + 19 tRNA(Asn) + 2 tRNA(Cys) + 13 tRNA(Gln) + 18 tRNA(Gly) + 9 tRNA(His) + 32 tRNA(Ile) + 43 tRNA(Leu) + 22 tRNA(Lys) + 7 tRNA(Met) + 19 tRNA(Phe) + 9 tRNA(Pro) + 20 tRNA(Ser) + 18 tRNA(Thr) + 4 tRNA(Trp) + 19 tRNA(Val) + 9 tRNA(Asp) + 17 tRNA (Glu) + PAS_chr4_0610_peptide  (cytoplasm)

16099. r_PAS_chr4_0613_peptide_translation
   1718 H2O + 859 ATP + 859 GTP + 16 L-Tyrosyl-tRNA(Tyr) + 16 L-Alanyl-tRNA(Ala) + 17 L-Arginyl-tRNA(Arg) + 15 L-Asparaginyl-tRNA(Asn) + 8 L-Cysteinyl-tRNA(Cys) + 8 L-Glutaminyl-tRNA(Gln) + 43 Glycyl-tRNA(Gly) + 11 L-Histidyl-tRNA(His) + 29 L-Isoleucyl-tRNA(Ile) + 38 L-Leucyl-tRNA(Leu) + 38 L-Lysine-tRNA (Lys) + 6 L-Methionyl-tRNA (Met) + 17 L-Phenylalanyl-tRNA(Phe) + 16 L-Prolyl-tRNA(Pro) + 21 L-Seryl-tRNA(Ser) + 30 L-Threonyl-tRNA(Thr) + 5 L-Tryptophanyl-tRNA(Trp) + 35 L-Valyl-tRNA(Val) + 25 L-Aspartyl-tRNA(Asp) + 35 L-Glutamyl-tRNA(Glu) → 1718 H+ + 1718 Phosphate + 859 ADP + 859 GDP + 16 tRNA(Tyr) + 16 tRNA(Ala) + 17 tRNA(Arg) + 15 tRNA(Asn) + 8 tRNA(Cys) + 8 tRNA(Gln) + 43 tRNA(Gly) + 11 tRNA(His) + 29 tRNA(Ile) + 38 tRNA(Leu) + 38 tRNA(Lys) + 6 tRNA(Met) + 17 tRNA(Phe) + 16 tRNA(Pro) + 21 tRNA(Ser) + 30 tRNA(Thr) + 5 tRNA(Trp) + 35 tRNA(Val) + 25 tRNA(Asp) + 35 tRNA (Glu) + PAS_chr4_0613_peptide  (cytoplasm)

16100. r_PAS_chr4_0621_peptide_translation
   3150 H2O + 1575 ATP + 1575 GTP + 47 L-Tyrosyl-tRNA(Tyr) + 45 L-Alanyl-tRNA(Ala) + 33 L-Arginyl-tRNA(Arg) + 59 L-Asparaginyl-tRNA(Asn) + 6 L-Cysteinyl-tRNA(Cys) + 15 L-Glutaminyl-tRNA(Gln) + 46 Glycyl-tRNA(Gly) + 15 L-Histidyl-tRNA(His) + 32 L-Isoleucyl-tRNA(Ile) + 64 L-Leucyl-tRNA(Leu) + 32 L-Lysine-tRNA (Lys) + 11 L-Methionyl-tRNA (Met) + 42 L-Phenylalanyl-tRNA(Phe) + 36 L-Prolyl-tRNA(Pro) + 58 L-Seryl-tRNA(Ser) + 58 L-Threonyl-tRNA(Thr) + 15 L-Tryptophanyl-tRNA(Trp) + 51 L-Valyl-tRNA(Val) + 58 L-Aspartyl-tRNA(Asp) + 64 L-Glutamyl-tRNA(Glu) → 3150 H+ + 3150 Phosphate + 1575 ADP + 1575 GDP + 47 tRNA(Tyr) + 45 tRNA(Ala) + 33 tRNA(Arg) + 59 tRNA(Asn) + 6 tRNA(Cys) + 15 tRNA(Gln) + 46 tRNA(Gly) + 15 tRNA(His) + 32 tRNA(Ile) + 64 tRNA(Leu) + 32 tRNA(Lys) + 11 tRNA(Met) + 42 tRNA(Phe) + 36 tRNA(Pro) + 58 tRNA(Ser) + 58 tRNA(Thr) + 15 tRNA(Trp) + 51 tRNA(Val) + 58 tRNA(Asp) + 64 tRNA (Glu) + PAS_chr4_0621_peptide  (cytoplasm)

16101. r_PAS_chr4_0624_peptide_translation
   1922 H2O + 961 ATP + 961 GTP + 11 L-Tyrosyl-tRNA(Tyr) + 43 L-Alanyl-tRNA(Ala) + 22 L-Arginyl-tRNA(Arg) + 18 L-Asparaginyl-tRNA(Asn) + 2 L-Cysteinyl-tRNA(Cys) + 18 L-Glutaminyl-tRNA(Gln) + 38 Glycyl-tRNA(Gly) + 14 L-Histidyl-tRNA(His) + 27 L-Isoleucyl-tRNA(Ile) + 52 L-Leucyl-tRNA(Leu) + 28 L-Lysine-tRNA (Lys) + 12 L-Methionyl-tRNA (Met) + 19 L-Phenylalanyl-tRNA(Phe) + 18 L-Prolyl-tRNA(Pro) + 31 L-Seryl-tRNA(Ser) + 31 L-Threonyl-tRNA(Thr) + 3 L-Tryptophanyl-tRNA(Trp) + 36 L-Valyl-tRNA(Val) + 30 L-Aspartyl-tRNA(Asp) + 27 L-Glutamyl-tRNA(Glu) → 1922 H+ + 1922 Phosphate + 961 ADP + 961 GDP + 11 tRNA(Tyr) + 43 tRNA(Ala) + 22 tRNA(Arg) + 18 tRNA(Asn) + 2 tRNA(Cys) + 18 tRNA(Gln) + 38 tRNA(Gly) + 14 tRNA(His) + 27 tRNA(Ile) + 52 tRNA(Leu) + 28 tRNA(Lys) + 12 tRNA(Met) + 19 tRNA(Phe) + 18 tRNA(Pro) + 31 tRNA(Ser) + 31 tRNA(Thr) + 3 tRNA(Trp) + 36 tRNA(Val) + 30 tRNA(Asp) + 27 tRNA (Glu) + PAS_chr4_0624_peptide  (cytoplasm)

16102. r_PAS_chr4_0645_peptide_translation
   1730 H2O + 865 ATP + 865 GTP + 14 L-Tyrosyl-tRNA(Tyr) + 33 L-Alanyl-tRNA(Ala) + 15 L-Arginyl-tRNA(Arg) + 16 L-Asparaginyl-tRNA(Asn) + 7 L-Cysteinyl-tRNA(Cys) + 15 L-Glutaminyl-tRNA(Gln) + 36 Glycyl-tRNA(Gly) + 9 L-Histidyl-tRNA(His) + 31 L-Isoleucyl-tRNA(Ile) + 41 L-Leucyl-tRNA(Leu) + 39 L-Lysine-tRNA (Lys) + 8 L-Methionyl-tRNA (Met) + 16 L-Phenylalanyl-tRNA(Phe) + 17 L-Prolyl-tRNA(Pro) + 25 L-Seryl-tRNA(Ser) + 25 L-Threonyl-tRNA(Thr) + 3 L-Tryptophanyl-tRNA(Trp) + 30 L-Valyl-tRNA(Val) + 17 L-Aspartyl-tRNA(Asp) + 35 L-Glutamyl-tRNA(Glu) → 1730 H+ + 1730 Phosphate + 865 ADP + 865 GDP + 14 tRNA(Tyr) + 33 tRNA(Ala) + 15 tRNA(Arg) + 16 tRNA(Asn) + 7 tRNA(Cys) + 15 tRNA(Gln) + 36 tRNA(Gly) + 9 tRNA(His) + 31 tRNA(Ile) + 41 tRNA(Leu) + 39 tRNA(Lys) + 8 tRNA(Met) + 16 tRNA(Phe) + 17 tRNA(Pro) + 25 tRNA(Ser) + 25 tRNA(Thr) + 3 tRNA(Trp) + 30 tRNA(Val) + 17 tRNA(Asp) + 35 tRNA (Glu) + PAS_chr4_0645_peptide  (cytoplasm)

16103. r_PAS_chr4_0648_peptide_translation
   1194 H2O + 597 ATP + 597 GTP + 10 L-Tyrosyl-tRNA(Tyr) + 13 L-Alanyl-tRNA(Ala) + 11 L-Arginyl-tRNA(Arg) + 9 L-Asparaginyl-tRNA(Asn) + 4 L-Cysteinyl-tRNA(Cys) + 10 L-Glutaminyl-tRNA(Gln) + 16 Glycyl-tRNA(Gly) + 7 L-Histidyl-tRNA(His) + 26 L-Isoleucyl-tRNA(Ile) + 26 L-Leucyl-tRNA(Leu) + 19 L-Lysine-tRNA (Lys) + 8 L-Methionyl-tRNA (Met) + 15 L-Phenylalanyl-tRNA(Phe) + 15 L-Prolyl-tRNA(Pro) + 28 L-Seryl-tRNA(Ser) + 14 L-Threonyl-tRNA(Thr) + 3 L-Tryptophanyl-tRNA(Trp) + 22 L-Valyl-tRNA(Val) + 16 L-Aspartyl-tRNA(Asp) + 26 L-Glutamyl-tRNA(Glu) → 1194 H+ + 1194 Phosphate + 597 ADP + 597 GDP + 10 tRNA(Tyr) + 13 tRNA(Ala) + 11 tRNA(Arg) + 9 tRNA(Asn) + 4 tRNA(Cys) + 10 tRNA(Gln) + 16 tRNA(Gly) + 7 tRNA(His) + 26 tRNA(Ile) + 26 tRNA(Leu) + 19 tRNA(Lys) + 8 tRNA(Met) + 15 tRNA(Phe) + 15 tRNA(Pro) + 28 tRNA(Ser) + 14 tRNA(Thr) + 3 tRNA(Trp) + 22 tRNA(Val) + 16 tRNA(Asp) + 26 tRNA (Glu) + PAS_chr4_0648_peptide  (cytoplasm)

16104. r_PAS_chr4_0652_peptide_translation
   1034 H2O + 517 ATP + 517 GTP + 8 L-Tyrosyl-tRNA(Tyr) + 14 L-Alanyl-tRNA(Ala) + 7 L-Arginyl-tRNA(Arg) + 11 L-Asparaginyl-tRNA(Asn) + L-Cysteinyl-tRNA(Cys) + 7 L-Glutaminyl-tRNA(Gln) + 16 Glycyl-tRNA(Gly) + 6 L-Histidyl-tRNA(His) + 18 L-Isoleucyl-tRNA(Ile) + 39 L-Leucyl-tRNA(Leu) + 13 L-Lysine-tRNA (Lys) + 6 L-Methionyl-tRNA (Met) + 19 L-Phenylalanyl-tRNA(Phe) + 14 L-Prolyl-tRNA(Pro) + 23 L-Seryl-tRNA(Ser) + 17 L-Threonyl-tRNA(Thr) + 4 L-Tryptophanyl-tRNA(Trp) + 19 L-Valyl-tRNA(Val) + 10 L-Aspartyl-tRNA(Asp) + 6 L-Glutamyl-tRNA(Glu) → 1034 H+ + 1034 Phosphate + 517 ADP + 517 GDP + 8 tRNA(Tyr) + 14 tRNA(Ala) + 7 tRNA(Arg) + 11 tRNA(Asn) + tRNA(Cys) + 7 tRNA(Gln) + 16 tRNA(Gly) + 6 tRNA(His) + 18 tRNA(Ile) + 39 tRNA(Leu) + 13 tRNA(Lys) + 6 tRNA(Met) + 19 tRNA(Phe) + 14 tRNA(Pro) + 23 tRNA(Ser) + 17 tRNA(Thr) + 4 tRNA(Trp) + 19 tRNA(Val) + 10 tRNA(Asp) + 6 tRNA (Glu) + PAS_chr4_0652_peptide  (cytoplasm)

16105. r_PAS_chr4_0662_peptide_translation
   5066 H2O + 2533 ATP + 2533 GTP + 50 L-Tyrosyl-tRNA(Tyr) + 78 L-Alanyl-tRNA(Ala) + 59 L-Arginyl-tRNA(Arg) + 71 L-Asparaginyl-tRNA(Asn) + 15 L-Cysteinyl-tRNA(Cys) + 50 L-Glutaminyl-tRNA(Gln) + 70 Glycyl-tRNA(Gly) + 23 L-Histidyl-tRNA(His) + 95 L-Isoleucyl-tRNA(Ile) + 131 L-Leucyl-tRNA(Leu) + 69 L-Lysine-tRNA (Lys) + 27 L-Methionyl-tRNA (Met) + 67 L-Phenylalanyl-tRNA(Phe) + 44 L-Prolyl-tRNA(Pro) + 94 L-Seryl-tRNA(Ser) + 77 L-Threonyl-tRNA(Thr) + 17 L-Tryptophanyl-tRNA(Trp) + 80 L-Valyl-tRNA(Val) + 80 L-Aspartyl-tRNA(Asp) + 69 L-Glutamyl-tRNA(Glu) → 5066 H+ + 5066 Phosphate + 2533 ADP + 2533 GDP + 50 tRNA(Tyr) + 78 tRNA(Ala) + 59 tRNA(Arg) + 71 tRNA(Asn) + 15 tRNA(Cys) + 50 tRNA(Gln) + 70 tRNA(Gly) + 23 tRNA(His) + 95 tRNA(Ile) + 131 tRNA(Leu) + 69 tRNA(Lys) + 27 tRNA(Met) + 67 tRNA(Phe) + 44 tRNA(Pro) + 94 tRNA(Ser) + 77 tRNA(Thr) + 17 tRNA(Trp) + 80 tRNA(Val) + 80 tRNA(Asp) + 69 tRNA (Glu) + PAS_chr4_0662_peptide  (cytoplasm)

16106. r_PAS_chr4_0664_peptide_translation
   1290 H2O + 645 ATP + 645 GTP + 13 L-Tyrosyl-tRNA(Tyr) + 17 L-Alanyl-tRNA(Ala) + 14 L-Arginyl-tRNA(Arg) + 16 L-Asparaginyl-tRNA(Asn) + 8 L-Cysteinyl-tRNA(Cys) + 11 L-Glutaminyl-tRNA(Gln) + 25 Glycyl-tRNA(Gly) + 4 L-Histidyl-tRNA(His) + 25 L-Isoleucyl-tRNA(Ile) + 33 L-Leucyl-tRNA(Leu) + 20 L-Lysine-tRNA (Lys) + 5 L-Methionyl-tRNA (Met) + 7 L-Phenylalanyl-tRNA(Phe) + 10 L-Prolyl-tRNA(Pro) + 28 L-Seryl-tRNA(Ser) + 19 L-Threonyl-tRNA(Thr) + 4 L-Tryptophanyl-tRNA(Trp) + 19 L-Valyl-tRNA(Val) + 22 L-Aspartyl-tRNA(Asp) + 22 L-Glutamyl-tRNA(Glu) → 1290 H+ + 1290 Phosphate + 645 ADP + 645 GDP + 13 tRNA(Tyr) + 17 tRNA(Ala) + 14 tRNA(Arg) + 16 tRNA(Asn) + 8 tRNA(Cys) + 11 tRNA(Gln) + 25 tRNA(Gly) + 4 tRNA(His) + 25 tRNA(Ile) + 33 tRNA(Leu) + 20 tRNA(Lys) + 5 tRNA(Met) + 7 tRNA(Phe) + 10 tRNA(Pro) + 28 tRNA(Ser) + 19 tRNA(Thr) + 4 tRNA(Trp) + 19 tRNA(Val) + 22 tRNA(Asp) + 22 tRNA (Glu) + PAS_chr4_0664_peptide  (cytoplasm)

16107. r_PAS_chr4_0665_peptide_translation
   1798 H2O + 899 ATP + 899 GTP + 10 L-Tyrosyl-tRNA(Tyr) + 35 L-Alanyl-tRNA(Ala) + 16 L-Arginyl-tRNA(Arg) + 29 L-Asparaginyl-tRNA(Asn) + 8 L-Cysteinyl-tRNA(Cys) + 9 L-Glutaminyl-tRNA(Gln) + 26 Glycyl-tRNA(Gly) + 9 L-Histidyl-tRNA(His) + 36 L-Isoleucyl-tRNA(Ile) + 51 L-Leucyl-tRNA(Leu) + 37 L-Lysine-tRNA (Lys) + 5 L-Methionyl-tRNA (Met) + 13 L-Phenylalanyl-tRNA(Phe) + 12 L-Prolyl-tRNA(Pro) + 31 L-Seryl-tRNA(Ser) + 24 L-Threonyl-tRNA(Thr) + L-Tryptophanyl-tRNA(Trp) + 33 L-Valyl-tRNA(Val) + 37 L-Aspartyl-tRNA(Asp) + 27 L-Glutamyl-tRNA(Glu) → 1798 H+ + 1798 Phosphate + 899 ADP + 899 GDP + 10 tRNA(Tyr) + 35 tRNA(Ala) + 16 tRNA(Arg) + 29 tRNA(Asn) + 8 tRNA(Cys) + 9 tRNA(Gln) + 26 tRNA(Gly) + 9 tRNA(His) + 36 tRNA(Ile) + 51 tRNA(Leu) + 37 tRNA(Lys) + 5 tRNA(Met) + 13 tRNA(Phe) + 12 tRNA(Pro) + 31 tRNA(Ser) + 24 tRNA(Thr) + tRNA(Trp) + 33 tRNA(Val) + 37 tRNA(Asp) + 27 tRNA (Glu) + PAS_chr4_0665_peptide  (cytoplasm)

16108. r_PAS_chr4_0674_peptide_translation
   494 H2O + 247 ATP + 247 GTP + 2 L-Tyrosyl-tRNA(Tyr) + 6 L-Alanyl-tRNA(Ala) + 9 L-Arginyl-tRNA(Arg) + 4 L-Asparaginyl-tRNA(Asn) + 4 L-Glutaminyl-tRNA(Gln) + 7 Glycyl-tRNA(Gly) + 2 L-Histidyl-tRNA(His) + 11 L-Isoleucyl-tRNA(Ile) + 9 L-Leucyl-tRNA(Leu) + 8 L-Lysine-tRNA (Lys) + 3 L-Methionyl-tRNA (Met) + 6 L-Phenylalanyl-tRNA(Phe) + 6 L-Prolyl-tRNA(Pro) + 5 L-Seryl-tRNA(Ser) + 8 L-Threonyl-tRNA(Thr) + 10 L-Valyl-tRNA(Val) + 12 L-Aspartyl-tRNA(Asp) + 11 L-Glutamyl-tRNA(Glu) → 494 H+ + 494 Phosphate + 247 ADP + 247 GDP + 2 tRNA(Tyr) + 6 tRNA(Ala) + 9 tRNA(Arg) + 4 tRNA(Asn) + 4 tRNA(Gln) + 7 tRNA(Gly) + 2 tRNA(His) + 11 tRNA(Ile) + 9 tRNA(Leu) + 8 tRNA(Lys) + 3 tRNA(Met) + 6 tRNA(Phe) + 6 tRNA(Pro) + 5 tRNA(Ser) + 8 tRNA(Thr) + 10 tRNA(Val) + 12 tRNA(Asp) + 11 tRNA (Glu) + PAS_chr4_0674_peptide  (cytoplasm)

16109. r_PAS_chr4_0677_peptide_translation
   1890 H2O + 945 ATP + 945 GTP + 20 L-Tyrosyl-tRNA(Tyr) + 50 L-Alanyl-tRNA(Ala) + 16 L-Arginyl-tRNA(Arg) + 22 L-Asparaginyl-tRNA(Asn) + 4 L-Cysteinyl-tRNA(Cys) + 12 L-Glutaminyl-tRNA(Gln) + 32 Glycyl-tRNA(Gly) + 10 L-Histidyl-tRNA(His) + 29 L-Isoleucyl-tRNA(Ile) + 37 L-Leucyl-tRNA(Leu) + 35 L-Lysine-tRNA (Lys) + 9 L-Methionyl-tRNA (Met) + 23 L-Phenylalanyl-tRNA(Phe) + 27 L-Prolyl-tRNA(Pro) + 35 L-Seryl-tRNA(Ser) + 23 L-Threonyl-tRNA(Thr) + 6 L-Tryptophanyl-tRNA(Trp) + 24 L-Valyl-tRNA(Val) + 28 L-Aspartyl-tRNA(Asp) + 30 L-Glutamyl-tRNA(Glu) → 1890 H+ + 1890 Phosphate + 945 ADP + 945 GDP + 20 tRNA(Tyr) + 50 tRNA(Ala) + 16 tRNA(Arg) + 22 tRNA(Asn) + 4 tRNA(Cys) + 12 tRNA(Gln) + 32 tRNA(Gly) + 10 tRNA(His) + 29 tRNA(Ile) + 37 tRNA(Leu) + 35 tRNA(Lys) + 9 tRNA(Met) + 23 tRNA(Phe) + 27 tRNA(Pro) + 35 tRNA(Ser) + 23 tRNA(Thr) + 6 tRNA(Trp) + 24 tRNA(Val) + 28 tRNA(Asp) + 30 tRNA (Glu) + PAS_chr4_0677_peptide  (cytoplasm)

16110. r_PAS_chr4_0684_peptide_translation
   1310 H2O + 655 ATP + 655 GTP + 9 L-Tyrosyl-tRNA(Tyr) + 33 L-Alanyl-tRNA(Ala) + 14 L-Arginyl-tRNA(Arg) + 7 L-Asparaginyl-tRNA(Asn) + 4 L-Cysteinyl-tRNA(Cys) + 5 L-Glutaminyl-tRNA(Gln) + 30 Glycyl-tRNA(Gly) + 9 L-Histidyl-tRNA(His) + 21 L-Isoleucyl-tRNA(Ile) + 29 L-Leucyl-tRNA(Leu) + 20 L-Lysine-tRNA (Lys) + 6 L-Methionyl-tRNA (Met) + 9 L-Phenylalanyl-tRNA(Phe) + 20 L-Prolyl-tRNA(Pro) + 18 L-Seryl-tRNA(Ser) + 20 L-Threonyl-tRNA(Thr) + 4 L-Tryptophanyl-tRNA(Trp) + 25 L-Valyl-tRNA(Val) + 21 L-Aspartyl-tRNA(Asp) + 23 L-Glutamyl-tRNA(Glu) → 1310 H+ + 1310 Phosphate + 655 ADP + 655 GDP + 9 tRNA(Tyr) + 33 tRNA(Ala) + 14 tRNA(Arg) + 7 tRNA(Asn) + 4 tRNA(Cys) + 5 tRNA(Gln) + 30 tRNA(Gly) + 9 tRNA(His) + 21 tRNA(Ile) + 29 tRNA(Leu) + 20 tRNA(Lys) + 6 tRNA(Met) + 9 tRNA(Phe) + 20 tRNA(Pro) + 18 tRNA(Ser) + 20 tRNA(Thr) + 4 tRNA(Trp) + 25 tRNA(Val) + 21 tRNA(Asp) + 23 tRNA (Glu) + PAS_chr4_0684_peptide  (cytoplasm)

16111. r_PAS_chr4_0688_peptide_translation
   1294 H2O + 647 ATP + 647 GTP + 11 L-Tyrosyl-tRNA(Tyr) + 28 L-Alanyl-tRNA(Ala) + 19 L-Arginyl-tRNA(Arg) + 10 L-Asparaginyl-tRNA(Asn) + 3 L-Cysteinyl-tRNA(Cys) + 15 L-Glutaminyl-tRNA(Gln) + 28 Glycyl-tRNA(Gly) + 4 L-Histidyl-tRNA(His) + 20 L-Isoleucyl-tRNA(Ile) + 34 L-Leucyl-tRNA(Leu) + 22 L-Lysine-tRNA (Lys) + 11 L-Methionyl-tRNA (Met) + 8 L-Phenylalanyl-tRNA(Phe) + 16 L-Prolyl-tRNA(Pro) + 15 L-Seryl-tRNA(Ser) + 24 L-Threonyl-tRNA(Thr) + L-Tryptophanyl-tRNA(Trp) + 26 L-Valyl-tRNA(Val) + 9 L-Aspartyl-tRNA(Asp) + 19 L-Glutamyl-tRNA(Glu) → 1294 H+ + 1294 Phosphate + 647 ADP + 647 GDP + 11 tRNA(Tyr) + 28 tRNA(Ala) + 19 tRNA(Arg) + 10 tRNA(Asn) + 3 tRNA(Cys) + 15 tRNA(Gln) + 28 tRNA(Gly) + 4 tRNA(His) + 20 tRNA(Ile) + 34 tRNA(Leu) + 22 tRNA(Lys) + 11 tRNA(Met) + 8 tRNA(Phe) + 16 tRNA(Pro) + 15 tRNA(Ser) + 24 tRNA(Thr) + tRNA(Trp) + 26 tRNA(Val) + 9 tRNA(Asp) + 19 tRNA (Glu) + PAS_chr4_0688_peptide  (cytoplasm)

16112. r_PAS_chr4_0691_peptide_translation
   2190 H2O + 1095 ATP + 1095 GTP + 21 L-Tyrosyl-tRNA(Tyr) + 17 L-Alanyl-tRNA(Ala) + 19 L-Arginyl-tRNA(Arg) + 32 L-Asparaginyl-tRNA(Asn) + 4 L-Cysteinyl-tRNA(Cys) + 26 L-Glutaminyl-tRNA(Gln) + 28 Glycyl-tRNA(Gly) + 17 L-Histidyl-tRNA(His) + 37 L-Isoleucyl-tRNA(Ile) + 46 L-Leucyl-tRNA(Leu) + 40 L-Lysine-tRNA (Lys) + 13 L-Methionyl-tRNA (Met) + 33 L-Phenylalanyl-tRNA(Phe) + 30 L-Prolyl-tRNA(Pro) + 54 L-Seryl-tRNA(Ser) + 30 L-Threonyl-tRNA(Thr) + 7 L-Tryptophanyl-tRNA(Trp) + 24 L-Valyl-tRNA(Val) + 38 L-Aspartyl-tRNA(Asp) + 31 L-Glutamyl-tRNA(Glu) → 2190 H+ + 2190 Phosphate + 1095 ADP + 1095 GDP + 21 tRNA(Tyr) + 17 tRNA(Ala) + 19 tRNA(Arg) + 32 tRNA(Asn) + 4 tRNA(Cys) + 26 tRNA(Gln) + 28 tRNA(Gly) + 17 tRNA(His) + 37 tRNA(Ile) + 46 tRNA(Leu) + 40 tRNA(Lys) + 13 tRNA(Met) + 33 tRNA(Phe) + 30 tRNA(Pro) + 54 tRNA(Ser) + 30 tRNA(Thr) + 7 tRNA(Trp) + 24 tRNA(Val) + 38 tRNA(Asp) + 31 tRNA (Glu) + PAS_chr4_0691_peptide  (cytoplasm)

16113. r_PAS_chr4_0692_peptide_translation
   1686 H2O + 843 ATP + 843 GTP + 15 L-Tyrosyl-tRNA(Tyr) + 23 L-Alanyl-tRNA(Ala) + 19 L-Arginyl-tRNA(Arg) + 18 L-Asparaginyl-tRNA(Asn) + 6 L-Cysteinyl-tRNA(Cys) + 15 L-Glutaminyl-tRNA(Gln) + 35 Glycyl-tRNA(Gly) + 12 L-Histidyl-tRNA(His) + 34 L-Isoleucyl-tRNA(Ile) + 37 L-Leucyl-tRNA(Leu) + 24 L-Lysine-tRNA (Lys) + 5 L-Methionyl-tRNA (Met) + 20 L-Phenylalanyl-tRNA(Phe) + 15 L-Prolyl-tRNA(Pro) + 30 L-Seryl-tRNA(Ser) + 20 L-Threonyl-tRNA(Thr) + 16 L-Tryptophanyl-tRNA(Trp) + 23 L-Valyl-tRNA(Val) + 25 L-Aspartyl-tRNA(Asp) + 29 L-Glutamyl-tRNA(Glu) → 1686 H+ + 1686 Phosphate + 843 ADP + 843 GDP + 15 tRNA(Tyr) + 23 tRNA(Ala) + 19 tRNA(Arg) + 18 tRNA(Asn) + 6 tRNA(Cys) + 15 tRNA(Gln) + 35 tRNA(Gly) + 12 tRNA(His) + 34 tRNA(Ile) + 37 tRNA(Leu) + 24 tRNA(Lys) + 5 tRNA(Met) + 20 tRNA(Phe) + 15 tRNA(Pro) + 30 tRNA(Ser) + 20 tRNA(Thr) + 16 tRNA(Trp) + 23 tRNA(Val) + 25 tRNA(Asp) + 29 tRNA (Glu) + PAS_chr4_0692_peptide  (cytoplasm)

16114. r_PAS_chr4_0697_peptide_translation
   1274 H2O + 637 ATP + 637 GTP + 12 L-Tyrosyl-tRNA(Tyr) + 16 L-Alanyl-tRNA(Ala) + 7 L-Arginyl-tRNA(Arg) + 20 L-Asparaginyl-tRNA(Asn) + 3 L-Cysteinyl-tRNA(Cys) + 14 L-Glutaminyl-tRNA(Gln) + 18 Glycyl-tRNA(Gly) + 9 L-Histidyl-tRNA(His) + 28 L-Isoleucyl-tRNA(Ile) + 32 L-Leucyl-tRNA(Leu) + 26 L-Lysine-tRNA (Lys) + 6 L-Methionyl-tRNA (Met) + 12 L-Phenylalanyl-tRNA(Phe) + 8 L-Prolyl-tRNA(Pro) + 24 L-Seryl-tRNA(Ser) + 16 L-Threonyl-tRNA(Thr) + 4 L-Tryptophanyl-tRNA(Trp) + 17 L-Valyl-tRNA(Val) + 20 L-Aspartyl-tRNA(Asp) + 26 L-Glutamyl-tRNA(Glu) → 1274 H+ + 1274 Phosphate + 637 ADP + 637 GDP + 12 tRNA(Tyr) + 16 tRNA(Ala) + 7 tRNA(Arg) + 20 tRNA(Asn) + 3 tRNA(Cys) + 14 tRNA(Gln) + 18 tRNA(Gly) + 9 tRNA(His) + 28 tRNA(Ile) + 32 tRNA(Leu) + 26 tRNA(Lys) + 6 tRNA(Met) + 12 tRNA(Phe) + 8 tRNA(Pro) + 24 tRNA(Ser) + 16 tRNA(Thr) + 4 tRNA(Trp) + 17 tRNA(Val) + 20 tRNA(Asp) + 26 tRNA (Glu) + PAS_chr4_0697_peptide  (cytoplasm)

16115. r_PAS_chr4_0700_peptide_translation
   3454 H2O + 1727 ATP + 1727 GTP + 23 L-Tyrosyl-tRNA(Tyr) + 27 L-Alanyl-tRNA(Ala) + 33 L-Arginyl-tRNA(Arg) + 73 L-Asparaginyl-tRNA(Asn) + 12 L-Cysteinyl-tRNA(Cys) + 33 L-Glutaminyl-tRNA(Gln) + 31 Glycyl-tRNA(Gly) + 19 L-Histidyl-tRNA(His) + 67 L-Isoleucyl-tRNA(Ile) + 90 L-Leucyl-tRNA(Leu) + 70 L-Lysine-tRNA (Lys) + 13 L-Methionyl-tRNA (Met) + 46 L-Phenylalanyl-tRNA(Phe) + 36 L-Prolyl-tRNA(Pro) + 91 L-Seryl-tRNA(Ser) + 56 L-Threonyl-tRNA(Thr) + 9 L-Tryptophanyl-tRNA(Trp) + 43 L-Valyl-tRNA(Val) + 41 L-Aspartyl-tRNA(Asp) + 50 L-Glutamyl-tRNA(Glu) → 3454 H+ + 3454 Phosphate + 1727 ADP + 1727 GDP + 23 tRNA(Tyr) + 27 tRNA(Ala) + 33 tRNA(Arg) + 73 tRNA(Asn) + 12 tRNA(Cys) + 33 tRNA(Gln) + 31 tRNA(Gly) + 19 tRNA(His) + 67 tRNA(Ile) + 90 tRNA(Leu) + 70 tRNA(Lys) + 13 tRNA(Met) + 46 tRNA(Phe) + 36 tRNA(Pro) + 91 tRNA(Ser) + 56 tRNA(Thr) + 9 tRNA(Trp) + 43 tRNA(Val) + 41 tRNA(Asp) + 50 tRNA (Glu) + PAS_chr4_0700_peptide  (cytoplasm)

16116. r_PAS_chr4_0703_peptide_translation
   2250 H2O + 1125 ATP + 1125 GTP + 25 L-Tyrosyl-tRNA(Tyr) + 42 L-Alanyl-tRNA(Ala) + 22 L-Arginyl-tRNA(Arg) + 22 L-Asparaginyl-tRNA(Asn) + 7 L-Cysteinyl-tRNA(Cys) + 13 L-Glutaminyl-tRNA(Gln) + 52 Glycyl-tRNA(Gly) + 8 L-Histidyl-tRNA(His) + 29 L-Isoleucyl-tRNA(Ile) + 49 L-Leucyl-tRNA(Leu) + 40 L-Lysine-tRNA (Lys) + 6 L-Methionyl-tRNA (Met) + 26 L-Phenylalanyl-tRNA(Phe) + 26 L-Prolyl-tRNA(Pro) + 40 L-Seryl-tRNA(Ser) + 35 L-Threonyl-tRNA(Thr) + 3 L-Tryptophanyl-tRNA(Trp) + 43 L-Valyl-tRNA(Val) + 36 L-Aspartyl-tRNA(Asp) + 38 L-Glutamyl-tRNA(Glu) → 2250 H+ + 2250 Phosphate + 1125 ADP + 1125 GDP + 25 tRNA(Tyr) + 42 tRNA(Ala) + 22 tRNA(Arg) + 22 tRNA(Asn) + 7 tRNA(Cys) + 13 tRNA(Gln) + 52 tRNA(Gly) + 8 tRNA(His) + 29 tRNA(Ile) + 49 tRNA(Leu) + 40 tRNA(Lys) + 6 tRNA(Met) + 26 tRNA(Phe) + 26 tRNA(Pro) + 40 tRNA(Ser) + 35 tRNA(Thr) + 3 tRNA(Trp) + 43 tRNA(Val) + 36 tRNA(Asp) + 38 tRNA (Glu) + PAS_chr4_0703_peptide  (cytoplasm)

16117. r_PAS_chr4_0705_peptide_translation
   1974 H2O + 987 ATP + 987 GTP + 20 L-Tyrosyl-tRNA(Tyr) + 21 L-Alanyl-tRNA(Ala) + 24 L-Arginyl-tRNA(Arg) + 31 L-Asparaginyl-tRNA(Asn) + 7 L-Cysteinyl-tRNA(Cys) + 20 L-Glutaminyl-tRNA(Gln) + 22 Glycyl-tRNA(Gly) + 8 L-Histidyl-tRNA(His) + 38 L-Isoleucyl-tRNA(Ile) + 52 L-Leucyl-tRNA(Leu) + 39 L-Lysine-tRNA (Lys) + 11 L-Methionyl-tRNA (Met) + 17 L-Phenylalanyl-tRNA(Phe) + 23 L-Prolyl-tRNA(Pro) + 36 L-Seryl-tRNA(Ser) + 28 L-Threonyl-tRNA(Thr) + 2 L-Tryptophanyl-tRNA(Trp) + 29 L-Valyl-tRNA(Val) + 35 L-Aspartyl-tRNA(Asp) + 30 L-Glutamyl-tRNA(Glu) → 1974 H+ + 1974 Phosphate + 987 ADP + 987 GDP + 20 tRNA(Tyr) + 21 tRNA(Ala) + 24 tRNA(Arg) + 31 tRNA(Asn) + 7 tRNA(Cys) + 20 tRNA(Gln) + 22 tRNA(Gly) + 8 tRNA(His) + 38 tRNA(Ile) + 52 tRNA(Leu) + 39 tRNA(Lys) + 11 tRNA(Met) + 17 tRNA(Phe) + 23 tRNA(Pro) + 36 tRNA(Ser) + 28 tRNA(Thr) + 2 tRNA(Trp) + 29 tRNA(Val) + 35 tRNA(Asp) + 30 tRNA (Glu) + PAS_chr4_0705_peptide  (cytoplasm)

16118. r_PAS_chr4_0709_peptide_translation
   4294 H2O + 2147 ATP + 2147 GTP + 49 L-Tyrosyl-tRNA(Tyr) + 56 L-Alanyl-tRNA(Ala) + 55 L-Arginyl-tRNA(Arg) + 45 L-Asparaginyl-tRNA(Asn) + 8 L-Cysteinyl-tRNA(Cys) + 28 L-Glutaminyl-tRNA(Gln) + 58 Glycyl-tRNA(Gly) + 18 L-Histidyl-tRNA(His) + 73 L-Isoleucyl-tRNA(Ile) + 97 L-Leucyl-tRNA(Leu) + 90 L-Lysine-tRNA (Lys) + 19 L-Methionyl-tRNA (Met) + 45 L-Phenylalanyl-tRNA(Phe) + 51 L-Prolyl-tRNA(Pro) + 59 L-Seryl-tRNA(Ser) + 62 L-Threonyl-tRNA(Thr) + 23 L-Tryptophanyl-tRNA(Trp) + 82 L-Valyl-tRNA(Val) + 76 L-Aspartyl-tRNA(Asp) + 79 L-Glutamyl-tRNA(Glu) → 4294 H+ + 4294 Phosphate + 2147 ADP + 2147 GDP + 49 tRNA(Tyr) + 56 tRNA(Ala) + 55 tRNA(Arg) + 45 tRNA(Asn) + 8 tRNA(Cys) + 28 tRNA(Gln) + 58 tRNA(Gly) + 18 tRNA(His) + 73 tRNA(Ile) + 97 tRNA(Leu) + 90 tRNA(Lys) + 19 tRNA(Met) + 45 tRNA(Phe) + 51 tRNA(Pro) + 59 tRNA(Ser) + 62 tRNA(Thr) + 23 tRNA(Trp) + 82 tRNA(Val) + 76 tRNA(Asp) + 79 tRNA (Glu) + PAS_chr4_0709_peptide  (cytoplasm)

16119. r_PAS_chr4_0712_peptide_translation
   1866 H2O + 933 ATP + 933 GTP + 24 L-Tyrosyl-tRNA(Tyr) + 31 L-Alanyl-tRNA(Ala) + 13 L-Arginyl-tRNA(Arg) + 18 L-Asparaginyl-tRNA(Asn) + 4 L-Cysteinyl-tRNA(Cys) + 18 L-Glutaminyl-tRNA(Gln) + 18 Glycyl-tRNA(Gly) + 9 L-Histidyl-tRNA(His) + 42 L-Isoleucyl-tRNA(Ile) + 72 L-Leucyl-tRNA(Leu) + 18 L-Lysine-tRNA (Lys) + 6 L-Methionyl-tRNA (Met) + 38 L-Phenylalanyl-tRNA(Phe) + 24 L-Prolyl-tRNA(Pro) + 36 L-Seryl-tRNA(Ser) + 21 L-Threonyl-tRNA(Thr) + 9 L-Tryptophanyl-tRNA(Trp) + 34 L-Valyl-tRNA(Val) + 19 L-Aspartyl-tRNA(Asp) + 12 L-Glutamyl-tRNA(Glu) → 1866 H+ + 1866 Phosphate + 933 ADP + 933 GDP + 24 tRNA(Tyr) + 31 tRNA(Ala) + 13 tRNA(Arg) + 18 tRNA(Asn) + 4 tRNA(Cys) + 18 tRNA(Gln) + 18 tRNA(Gly) + 9 tRNA(His) + 42 tRNA(Ile) + 72 tRNA(Leu) + 18 tRNA(Lys) + 6 tRNA(Met) + 38 tRNA(Phe) + 24 tRNA(Pro) + 36 tRNA(Ser) + 21 tRNA(Thr) + 9 tRNA(Trp) + 34 tRNA(Val) + 19 tRNA(Asp) + 12 tRNA (Glu) + PAS_chr4_0712_peptide  (cytoplasm)

16120. r_PAS_chr4_0730_peptide_translation
   942 H2O + 471 ATP + 471 GTP + 7 L-Tyrosyl-tRNA(Tyr) + 11 L-Alanyl-tRNA(Ala) + 7 L-Arginyl-tRNA(Arg) + 14 L-Asparaginyl-tRNA(Asn) + 5 L-Cysteinyl-tRNA(Cys) + 5 L-Glutaminyl-tRNA(Gln) + 20 Glycyl-tRNA(Gly) + 7 L-Histidyl-tRNA(His) + 16 L-Isoleucyl-tRNA(Ile) + 16 L-Leucyl-tRNA(Leu) + 12 L-Lysine-tRNA (Lys) + 5 L-Methionyl-tRNA (Met) + 16 L-Phenylalanyl-tRNA(Phe) + 11 L-Prolyl-tRNA(Pro) + 11 L-Seryl-tRNA(Ser) + 13 L-Threonyl-tRNA(Thr) + 3 L-Tryptophanyl-tRNA(Trp) + 20 L-Valyl-tRNA(Val) + 15 L-Aspartyl-tRNA(Asp) + 21 L-Glutamyl-tRNA(Glu) → 942 H+ + 942 Phosphate + 471 ADP + 471 GDP + 7 tRNA(Tyr) + 11 tRNA(Ala) + 7 tRNA(Arg) + 14 tRNA(Asn) + 5 tRNA(Cys) + 5 tRNA(Gln) + 20 tRNA(Gly) + 7 tRNA(His) + 16 tRNA(Ile) + 16 tRNA(Leu) + 12 tRNA(Lys) + 5 tRNA(Met) + 16 tRNA(Phe) + 11 tRNA(Pro) + 11 tRNA(Ser) + 13 tRNA(Thr) + 3 tRNA(Trp) + 20 tRNA(Val) + 15 tRNA(Asp) + 21 tRNA (Glu) + PAS_chr4_0730_peptide  (cytoplasm)

16121. r_PAS_chr4_0731_peptide_translation
   1758 H2O + 879 ATP + 879 GTP + 9 L-Tyrosyl-tRNA(Tyr) + 25 L-Alanyl-tRNA(Ala) + 20 L-Arginyl-tRNA(Arg) + 9 L-Asparaginyl-tRNA(Asn) + 4 L-Cysteinyl-tRNA(Cys) + 16 L-Glutaminyl-tRNA(Gln) + 32 Glycyl-tRNA(Gly) + 8 L-Histidyl-tRNA(His) + 33 L-Isoleucyl-tRNA(Ile) + 45 L-Leucyl-tRNA(Leu) + 44 L-Lysine-tRNA (Lys) + 12 L-Methionyl-tRNA (Met) + 9 L-Phenylalanyl-tRNA(Phe) + 26 L-Prolyl-tRNA(Pro) + 28 L-Seryl-tRNA(Ser) + 23 L-Threonyl-tRNA(Thr) + 24 L-Valyl-tRNA(Val) + 31 L-Aspartyl-tRNA(Asp) + 41 L-Glutamyl-tRNA(Glu) → 1758 H+ + 1758 Phosphate + 879 ADP + 879 GDP + 9 tRNA(Tyr) + 25 tRNA(Ala) + 20 tRNA(Arg) + 9 tRNA(Asn) + 4 tRNA(Cys) + 16 tRNA(Gln) + 32 tRNA(Gly) + 8 tRNA(His) + 33 tRNA(Ile) + 45 tRNA(Leu) + 44 tRNA(Lys) + 12 tRNA(Met) + 9 tRNA(Phe) + 26 tRNA(Pro) + 28 tRNA(Ser) + 23 tRNA(Thr) + 24 tRNA(Val) + 31 tRNA(Asp) + 41 tRNA (Glu) + PAS_chr4_0731_peptide  (cytoplasm)

16122. r_PAS_chr4_0732_peptide_translation
   4654 H2O + 2327 ATP + 2327 GTP + 25 L-Tyrosyl-tRNA(Tyr) + 89 L-Alanyl-tRNA(Ala) + 53 L-Arginyl-tRNA(Arg) + 34 L-Asparaginyl-tRNA(Asn) + 20 L-Cysteinyl-tRNA(Cys) + 33 L-Glutaminyl-tRNA(Gln) + 76 Glycyl-tRNA(Gly) + 21 L-Histidyl-tRNA(His) + 97 L-Isoleucyl-tRNA(Ile) + 117 L-Leucyl-tRNA(Leu) + 64 L-Lysine-tRNA (Lys) + 23 L-Methionyl-tRNA (Met) + 47 L-Phenylalanyl-tRNA(Phe) + 47 L-Prolyl-tRNA(Pro) + 96 L-Seryl-tRNA(Ser) + 74 L-Threonyl-tRNA(Thr) + 17 L-Tryptophanyl-tRNA(Trp) + 100 L-Valyl-tRNA(Val) + 57 L-Aspartyl-tRNA(Asp) + 73 L-Glutamyl-tRNA(Glu) → 4654 H+ + 4654 Phosphate + 2327 ADP + 2327 GDP + 25 tRNA(Tyr) + 89 tRNA(Ala) + 53 tRNA(Arg) + 34 tRNA(Asn) + 20 tRNA(Cys) + 33 tRNA(Gln) + 76 tRNA(Gly) + 21 tRNA(His) + 97 tRNA(Ile) + 117 tRNA(Leu) + 64 tRNA(Lys) + 23 tRNA(Met) + 47 tRNA(Phe) + 47 tRNA(Pro) + 96 tRNA(Ser) + 74 tRNA(Thr) + 17 tRNA(Trp) + 100 tRNA(Val) + 57 tRNA(Asp) + 73 tRNA (Glu) + PAS_chr4_0732_peptide  (cytoplasm)

16123. r_PAS_chr4_0733_peptide_translation
   2554 H2O + 1277 ATP + 1277 GTP + 19 L-Tyrosyl-tRNA(Tyr) + 57 L-Alanyl-tRNA(Ala) + 38 L-Arginyl-tRNA(Arg) + 20 L-Asparaginyl-tRNA(Asn) + 14 L-Cysteinyl-tRNA(Cys) + 19 L-Glutaminyl-tRNA(Gln) + 60 Glycyl-tRNA(Gly) + 29 L-Histidyl-tRNA(His) + 34 L-Isoleucyl-tRNA(Ile) + 48 L-Leucyl-tRNA(Leu) + 29 L-Lysine-tRNA (Lys) + 19 L-Methionyl-tRNA (Met) + 23 L-Phenylalanyl-tRNA(Phe) + 21 L-Prolyl-tRNA(Pro) + 39 L-Seryl-tRNA(Ser) + 43 L-Threonyl-tRNA(Thr) + 8 L-Tryptophanyl-tRNA(Trp) + 37 L-Valyl-tRNA(Val) + 41 L-Aspartyl-tRNA(Asp) + 40 L-Glutamyl-tRNA(Glu) → 2554 H+ + 2554 Phosphate + 1277 ADP + 1277 GDP + 19 tRNA(Tyr) + 57 tRNA(Ala) + 38 tRNA(Arg) + 20 tRNA(Asn) + 14 tRNA(Cys) + 19 tRNA(Gln) + 60 tRNA(Gly) + 29 tRNA(His) + 34 tRNA(Ile) + 48 tRNA(Leu) + 29 tRNA(Lys) + 19 tRNA(Met) + 23 tRNA(Phe) + 21 tRNA(Pro) + 39 tRNA(Ser) + 43 tRNA(Thr) + 8 tRNA(Trp) + 37 tRNA(Val) + 41 tRNA(Asp) + 40 tRNA (Glu) + PAS_chr4_0733_peptide  (cytoplasm)

16124. r_PAS_chr4_0735_peptide_translation
   806 H2O + 403 ATP + 403 GTP + 5 L-Tyrosyl-tRNA(Tyr) + 7 L-Alanyl-tRNA(Ala) + 3 L-Arginyl-tRNA(Arg) + 8 L-Asparaginyl-tRNA(Asn) + 2 L-Cysteinyl-tRNA(Cys) + 3 L-Glutaminyl-tRNA(Gln) + 12 Glycyl-tRNA(Gly) + 2 L-Histidyl-tRNA(His) + 20 L-Isoleucyl-tRNA(Ile) + 15 L-Leucyl-tRNA(Leu) + 17 L-Lysine-tRNA (Lys) + 5 L-Methionyl-tRNA (Met) + 12 L-Phenylalanyl-tRNA(Phe) + 13 L-Prolyl-tRNA(Pro) + 11 L-Seryl-tRNA(Ser) + 10 L-Threonyl-tRNA(Thr) + 7 L-Tryptophanyl-tRNA(Trp) + 15 L-Valyl-tRNA(Val) + 14 L-Aspartyl-tRNA(Asp) + 20 L-Glutamyl-tRNA(Glu) → 806 H+ + 806 Phosphate + 403 ADP + 403 GDP + 5 tRNA(Tyr) + 7 tRNA(Ala) + 3 tRNA(Arg) + 8 tRNA(Asn) + 2 tRNA(Cys) + 3 tRNA(Gln) + 12 tRNA(Gly) + 2 tRNA(His) + 20 tRNA(Ile) + 15 tRNA(Leu) + 17 tRNA(Lys) + 5 tRNA(Met) + 12 tRNA(Phe) + 13 tRNA(Pro) + 11 tRNA(Ser) + 10 tRNA(Thr) + 7 tRNA(Trp) + 15 tRNA(Val) + 14 tRNA(Asp) + 20 tRNA (Glu) + PAS_chr4_0735_peptide  (cytoplasm)

16125. r_PAS_chr4_0736_peptide_translation
   1770 H2O + 885 ATP + 885 GTP + 10 L-Tyrosyl-tRNA(Tyr) + 28 L-Alanyl-tRNA(Ala) + 32 L-Arginyl-tRNA(Arg) + 14 L-Asparaginyl-tRNA(Asn) + 7 L-Cysteinyl-tRNA(Cys) + 16 L-Glutaminyl-tRNA(Gln) + 33 Glycyl-tRNA(Gly) + L-Histidyl-tRNA(His) + 32 L-Isoleucyl-tRNA(Ile) + 31 L-Leucyl-tRNA(Leu) + 34 L-Lysine-tRNA (Lys) + 15 L-Methionyl-tRNA (Met) + 14 L-Phenylalanyl-tRNA(Phe) + 25 L-Prolyl-tRNA(Pro) + 21 L-Seryl-tRNA(Ser) + 26 L-Threonyl-tRNA(Thr) + 3 L-Tryptophanyl-tRNA(Trp) + 30 L-Valyl-tRNA(Val) + 28 L-Aspartyl-tRNA(Asp) + 42 L-Glutamyl-tRNA(Glu) → 1770 H+ + 1770 Phosphate + 885 ADP + 885 GDP + 10 tRNA(Tyr) + 28 tRNA(Ala) + 32 tRNA(Arg) + 14 tRNA(Asn) + 7 tRNA(Cys) + 16 tRNA(Gln) + 33 tRNA(Gly) + tRNA(His) + 32 tRNA(Ile) + 31 tRNA(Leu) + 34 tRNA(Lys) + 15 tRNA(Met) + 14 tRNA(Phe) + 25 tRNA(Pro) + 21 tRNA(Ser) + 26 tRNA(Thr) + 3 tRNA(Trp) + 30 tRNA(Val) + 28 tRNA(Asp) + 42 tRNA (Glu) + PAS_chr4_0736_peptide  (cytoplasm)